One subsystem of 1496.3128.PATRIC.KEGGprot.bhi (csbl/cdifficile_diet_interactions), a genome-scale metabolic model of an organism or community that the file does not name: 72 reactions and 84 genes.
The model file names no subsystems; reactions are grouped by the subsystem or pathway that their identifiers have in BiGG, VMH, KEGG or MetaCyc, so a group may be only a fragment of its pathway.
Gene identifiers with a prefix, such as aqt:FN924_06445, appear to be sequence matches in KEGG and can belong to other species.

1. Gtp Diphosphokinase, EC 2.7.6.5
   ATP + GTP ⇌ AMP + Guanosine 5'-triphosphate,3'-diphosphate + 2 H+  (cytosol)
   Genes: aqt:FN924_06445 or cdf:CD630_27440 or cdf:CD630_03450

2. Guanosine-5'-Triphosphate,3'-Diphosphate Pyrophosphatase, EC 3.6.1.11, 3.6.1.40
   H2O + Guanosine 5'-triphosphate,3'-diphosphate → Guanosine 3',5'-bis(diphosphate) + Phosphate + H+  (cytosol)
   Genes: cdf:CD630_34910 or tid:Thein_0147

3. Guanosine-3',5'-bis(diphosphate) 3'-pyrophosphohydrolase, EC 3.1.7.2
   H2O + Guanosine 3',5'-bis(diphosphate) → PPi + GDP  (cytosol)
   Genes: cdf:CD630_27440

4. 3.6.4.9-RXN, EC 3.6.1.15, 3.6.1.3, 3.6.1.5
   H2O + ATP → ADP + Phosphate + H+  (cytosol)
   Genes: cia:BEN51_12455 or saf:SULAZ_1426 or csb:CLSA_c42790 or arf:AR1Y2_1817 or cdc:CD196_1979 or cbei:LF65_00678 or aaxa:NCTC10138_00241 or dvl:Dvul_0060

5. Adp-Ribose Pyrophosphatase, EC 3.6.1.-, 3.6.1.13, 3.6.1.21
   ADPribose + H2O → ribose-5-phosphate + AMP + 2 H+  (cytosol)
   Genes: erwi:GN242_01520 or cdf:CD630_12200 or cdf:CD630_17650 or phy:AJ81_03485 or mla:Mlab_0185

6. 5-carboxyamino-1-(5-phospho-D-ribosyl)imidazole carboxymutase, EC 5.4.99.18
   5'-Phosphoribosyl-4-carboxy-5-aminoimidazole → 5-phosphoribosyl-5-carboxyaminoimidazole + H+  (cytosol)
   Genes: cdf:CD630_02180 or apr:Apre_1105

7. Glutamine Ribosylpyrophosphate 5-Phosphate Amidotransferase, EC 2.4.2.14
   H2O + L-Glutamine + PRPP → 5-Phosphoribosylamine + PPi + L-Glutamate + H+  (cytosol)
   Genes: cdf:CD630_02200

8. Phosphoribosylglycinamide Synthetase, EC 6.3.4.13
   ATP + Glycine + 5-Phosphoribosylamine → ADP + Phosphate + H+ + GAR  (cytosol)
   Genes: cdc:CD196_0234

9. Phosphoribosylglycinamide Formyltransferase, EC 2.1.2.2
   10-Formyltetrahydrofolate + GAR ⇌ H+ + Tetrahydrofolate + N-Formyl-GAR  (cytosol)
   Genes: cdf:CD630_02220

10. 10-Formyltetrahydrofolate:5'-phosphoribosyl-5-amino-4-, EC 2.1.2.3
   10-Formyltetrahydrofolate + AICAR ⇌ FAICAR + Tetrahydrofolate  (cytosol)
   Genes: cdc:CD196_0790 or cdc:CD196_0233 or lld:P620_08300

11. IMP 1,2-hydrolase (decyclizing), EC 2.1.2.3, 3.5.4.10
   FAICAR → H2O + IMP  (cytosol)
   Genes: cdc:CD196_0790 or cdc:CD196_0233 or lld:P620_08300

12. IMP dehydrogenase, EC 1.1.1.205
   IMP + H2O + NAD ⇌ XMP + NADH + H+  (cytosol)
   Genes: mru:mru_1208 or mfs:MFS40622_0148 or nir:NSED_00660 or cdf:CD630_23350 or mka:MK1600

13. Xanthosine 5'-Phosphate Phosphohydrolase, EC 3.1.3.5
   H2O + XMP → Phosphate + Xanthosine  (cytosol)
   Genes: cck:Ccar_23420 or caqu:CAQU_08040 or cdc:CD196_2377 or tco:Theco_1499

14. RXN0-363, EC 3.2.2.1, 3.2.2.8
   Xanthosine + H2O ⇌ D-Ribose + XAN  (cytosol)
   Genes: cdc:CD196_1605

15. Xanthine Dehydrogenase, EC 1.1.1.204, 1.17.1.4
   XAN + H2O + NAD ⇌ Urate + NADH + H+  (cytosol)
   Genes: bsu:BSU32510 or mta:Moth_1999 or rob:CK5_30690 or ssm:Spirs_2729 or sgp:SpiGrapes_1153

16. Urate,Nadh:Oxygen Oxidoreductase (5-Hydroxyisourate Forming), EC 1.14.13.113
   NADH + O2 + H+ + Urate → 5-Hydroxyisourate + H2O + NAD  (cytosol)
   Genes: kgy:EHF36_08190

17. Hypoxanthine:Nad+ Oxidoreductase, EC 1.17.1.4
   HYXN + H2O + NAD ⇌ NADH + H+ + XAN  (cytosol)
   Genes: bsu:BSU32510 or mta:Moth_1999 or rob:CK5_30690 or ssm:Spirs_2729 or sgp:SpiGrapes_1153

18. Xmp:Pyrophosphate Phosphoribosyltransferase, EC 2.4.2.22, 2.4.2.8
   PRPP + XAN → PPi + H+ + XMP  (cytosol)
   Genes: cdc:CD196_3045 or cdf:CD630_23300 or cdf:CD630_26910 or esg:EsVE80_15250

19. Gmp Synthetase, EC 6.3.4.1, 6.3.5.2
   ATP + NH3 + XMP → PPi + AMP + 3 H+ + GMP  (cytosol)
   Genes: cdc:CD196_0211

20. 5'-AMP nucleotidase, EC 3.1.3.5
   H2O + GMP ⇌ Phosphate + Guanosine  (cytosol)
   Genes: cck:Ccar_23420 or caqu:CAQU_08040 or cdc:CD196_2377 or tco:Theco_1499

21. Guanosine ribohydrolase, EC 3.2.2.1
   Guanosine + H2O ⇌ Guanine + beta-D-Ribofuranose  (cytosol)
   Genes: cdc:CD196_1605

22. Diphosphate 5-Phospho-Alpha-D-Ribosyltransferase, EC 2.4.2.22, 2.4.2.7, 2.4.2.8
   Guanine + PRPP → GMP + PPi + H+  (cytosol)
   Genes: cdc:CD196_3045 or cdf:CD630_23300 or syf:Synpcc7942_2454 or cdf:CD630_27450 or cdf:CD630_26910 or esg:EsVE80_15250

23. Guanylate Kinase, EC 2.7.4.8
   ATP + H+ + GMP ⇌ ADP + GDP  (cytosol)
   Genes: cdf:CD630_25880

24. Guanine Deaminase, EC 3.5.4.3
   H2O + H+ + Guanine → NH3 + XAN  (cytosol)
   Genes: cdc:CD196_1585

25. Xanthosine:Orthophosphate Ribosyltransferase, EC 2.4.2.-, 2.4.2.1
   XAN + Ribose 1-phosphate → Phosphate + Xanthosine  (cytosol)
   Genes: ols:Olsu_1422 or cdf:CD630_16600 or cdc:CD196_1084

26. Deoxyguanosine:orthophosphate ribosyltransferase, EC 2.4.2.1, 2.4.2.4
   deoxyribose-1-phosphate + Guanine → Phosphate + Deoxyguanosine  (cytosol)
   Genes: ols:Olsu_1422 or cdc:CD196_1084

27. Purine Nucleoside Phosphorylase, EC 2.4.2.1, 2.4.2.15
   Guanine + Ribose 1-phosphate → Phosphate + Guanosine  (cytosol)
   Genes: ols:Olsu_1422 or cdf:CD630_16600 or cdc:CD196_1084

28. Inosinase, EC 3.2.2.1, 3.2.2.2
   Inosine + H2O ⇌ HYXN + beta-D-Ribofuranose  (cytosol)
   Genes: cdc:CD196_1605

29. Hypoxanthine Phosphoribosyltransferase, EC 2.4.2.8
   PRPP + HYXN → PPi + H+ + IMP  (cytosol)
   Genes: cdc:CD196_3045 or cdf:CD630_26910

30. 5'-AMP nucleotidase, EC 3.1.3.5, 3.1.3.99
   H2O + IMP ⇌ Phosphate + Inosine  (cytosol)
   Genes: cck:Ccar_23420 or caqu:CAQU_08040 or cdc:CD196_2377 or tco:Theco_1499

31. Adenosine Deaminase, EC 3.5.4.4
   H2O + H+ + Adenosine ⇌ NH3 + Inosine  (cytosol)
   Genes: cdc:CD196_1666

32. ADENYLOSUCCINATE-SYNTHASE-RXN, EC 6.3.4.4
   GTP + L-Aspartate + IMP → Adenylosuccinate + Phosphate + GDP + 2 H+  (cytosol)
   Genes: cdc:CD196_3468

33. 6-N-(1,2-dicarboxyethyl)AMP AMP-lyase, EC 4.3.2.2
   Adenylosuccinate ⇌ AMP + Fumarate  (cytosol)
   Genes: cdc:CD196_1197

34. 6-N-(1,2-Dicarboxyethyl)Amp Amp-Lyase, EC 4.3.2.2
   SAICAR ⇌ AICAR + Fumarate  (cytosol)
   Genes: cdc:CD196_1197

35. Inosine:Phosphate Alpha-D-Ribosyltransferase, EC 2.4.2.1, 2.4.2.15
   HYXN + Ribose 1-phosphate → Phosphate + Inosine  (cytosol)
   Genes: ols:Olsu_1422 or cdf:CD630_16600 or cdc:CD196_1084

36. Deoxyinosine:orthophosphate ribosyltransferase, EC 2.4.2.1, 2.4.2.4
   HYXN + deoxyribose-1-phosphate → Phosphate + Deoxyinosine  (cytosol)
   Genes: ols:Olsu_1422 or cdc:CD196_1084

37. Deoxyadenosine Aminohydrolase, EC 3.5.4.4
   H2O + H+ + Deoxyadenosine ⇌ Deoxyinosine + NH3  (cytosol)
   Genes: cdc:CD196_1666

38. Adenine aminohydrolase, EC 3.5.4.2
   H2O + H+ + Adenine ⇌ NH3 + HYXN  (cytosol)
   Genes: cdc:CD196_1740

39. N-Ribosyladenine Ribohydrolase, EC 3.2.2.1, 3.2.2.7
   Adenosine + H2O ⇌ Adenine + beta-D-Ribofuranose  (cytosol)
   Genes: cdc:CD196_1605

40. ADENPRIBOSYLTRAN-RXN, EC 2.4.2.7, 2.4.2.8
   Adenine + PRPP → PPi + AMP + H+  (cytosol)
   Genes: cdc:CD196_3045 or syf:Synpcc7942_2454 or cdf:CD630_27450 or cdf:CD630_26910

41. Purine Nucleoside Phosphorylase, EC 2.4.2.1
   Phosphate + Adenosine ⇌ Adenine + Ribose 1-phosphate  (cytosol)
   Genes: ols:Olsu_1422 or cdf:CD630_16600 or cdc:CD196_1084

42. Deoxyadenosine:orthophosphate ribosyltransferase, EC 2.4.2.1
   Adenine + deoxyribose-1-phosphate → Phosphate + Deoxyadenosine  (cytosol)
   Genes: ols:Olsu_1422 or cdc:CD196_1084

43. GMP synthase, EC 6.3.5.2
   H2O + ATP + L-Glutamine + XMP → PPi + AMP + L-Glutamate + 3 H+ + GMP  (cytosol)
   Genes: cdc:CD196_0211

44. Phosphoribosylformylglycinamidine Synthase, EC 6.3.5.3
   N-Formyl-GAR + H2O + ATP + L-Glutamine → 5'-Phosphoribosylformylglycinamidine + ADP + Phosphate + L-Glutamate + H+  (cytosol)
   Genes: hco:LOKO_01542 or cdc:CD196_0235

45. Phosphoribosylformylglycinamidine Cyclo-Ligase, EC 6.3.3.1
   ATP + 5'-Phosphoribosylformylglycinamidine ⇌ AIR + ADP + Phosphate + H+  (cytosol)
   Genes: bpro:PMF13cell1_05378 or clt:CM240_2724 or cdc:CD196_0231 or erm:EYR00_11420

46. Sulfate Adenylyltransferase, EC 2.7.7.4
   APS + PPi → Sulfate + ATP  (cytosol)
   Genes: cace:CACET_c13400 or ebi:EbC_35320 or azz:DEW08_13305 or siw:GH266_22410 or dvn:HQ394_03370 or age:AA314_06455

47. Adenylylsulfate Kinase, EC 2.7.1.25
   ATP + APS ⇌ 3-phosphoadenylylsulfate + ADP + H+  (cytosol)
   Genes: cace:CACET_c13400 or azz:DEW08_13305 or siw:GH266_22410 or dvn:HQ394_03370 or age:AA314_06455

48. P1,P4-Bis(5'-nucleosyl)-tetraphosphate nucleotidohydrolase, EC 3.6.1.17
   XppppX + H2O → XTP + H+ + XMP  (cytosol)
   Genes: tth:TT_C1859

49. XTP pyrophosphohydrolase, EC 3.6.1.-, 3.6.1.19, 3.6.1.66
   XTP + H2O → PPi + 2 H+ + XMP  (cytosol)
   Genes: cst:CLOST_0588 or ntr:B0W44_04475 or fat:DVK85_12320

50. Bis(5'-Nucleosyl)-Tetraphosphatase (Asymmetrical), EC 3.6.1.17
   GppppG + H2O → GTP + H+ + GMP  (cytosol)
   Genes: tth:TT_C1859

51. 2',3'-Cyclic GMP 3'-nucleotidohydrolase, EC 3.1.4.16
   2',3'-Cyclic GMP + H2O ⇌ Gp + H+  (cytosol)
   Genes: cck:Ccar_23420 or psor:RSJ16_04590 or psor:RSJ16_04585

52. 3'-nucleotidase (GMP), EC 3.1.3.6
   H2O + Gp → Phosphate + Guanosine  (cytosol)
   Genes: cck:Ccar_23420 or psor:RSJ16_04590 or psor:RSJ16_04585

53. 2',3'-Cyclic AMP 3'-nucleotidohydrolase, EC 3.1.4.16
   2',3'-Cyclic AMP + H2O ⇌ 3'-AMP + H+  (cytosol)
   Genes: cck:Ccar_23420 or psor:RSJ16_04590 or psor:RSJ16_04585

54. 3'-Adenosine monophosphate phosphohydrolase, EC 3.1.3.6
   H2O + 3'-AMP → Phosphate + Adenosine  (cytosol)
   Genes: cck:Ccar_23420 or psor:RSJ16_04590 or psor:RSJ16_04585

55. 5'-Nucleotidase, EC 3.1.3.5
   H2O + AMP → Phosphate + Adenosine  (cytosol)
   Genes: cck:Ccar_23420 or caqu:CAQU_08040 or cdc:CD196_2377 or tco:Theco_1499

56. 2'-Deoxyadenosine 5'-monophosphate phosphohydrolase, EC 3.1.3.5
   dAMP + H2O → Deoxyadenosine + Phosphate  (cytosol)
   Genes: cck:Ccar_23420 or caqu:CAQU_08040 or cdc:CD196_2377 or tco:Theco_1499

57. APS:ATP adenylyltransferase, EC 2.7.7.53
   ATP + APS → Sulfate + H+ + AppppA  (cytosol)
   Genes: mets:DK389_12320

58. P1,P4-Bis(5'-Adenosyl)-Tetraphosphate Adenylohydrolase, EC 3.6.1.17, 3.6.1.61
   AppppA + H2O ⇌ ATP + AMP + H+  (cytosol)
   Genes: tth:TT_C1859 or dmr:Deima_2556

59. ADP:ATP adenylyltransferase, EC 2.7.7.53
   ATP + ADP → Phosphate + H+ + AppppA  (cytosol)
   Genes: mets:DK389_12320

60. 2'-Deoxyinosine-5'-triphosphate pyrophosphohydrolase, EC 3.6.1.-, 3.6.1.19
   dITP + H2O → dIMP + PPi + 2 H+  (cytosol)
   Genes: cst:CLOST_0588 or ntr:B0W44_04475 or fat:DVK85_12320

61. GTP diphosphohydrolase (diphosphate-forming), EC 3.6.1.19, 3.6.1.8
   H2O + GTP → PPi + 2 H+ + GMP  (cytosol)
   Genes: cst:CLOST_0588 or ntr:B0W44_04475 or fat:DVK85_12320

62. 2'-Deoxyguanosine 5'-triphosphate diphosphohydrolase, EC 3.6.1.-, 3.6.1.19
   dGTP + H2O → PPi + 2 H+ + dGMP  (cytosol)
   Genes: cst:CLOST_0588 or ntr:B0W44_04475 or fat:DVK85_12320

63. 2'-Deoxyguanosine 5'-monophosphate phosphohydrolase, EC 3.1.3.5
   dGMP + H2O → Deoxyguanosine + Phosphate  (cytosol)
   Genes: cck:Ccar_23420 or caqu:CAQU_08040 or cdc:CD196_2377 or tco:Theco_1499

64. Dgmp Phosphotransferase, EC 2.7.4.12, 2.7.4.8
   ATP + H+ + dGMP ⇌ ADP + dGDP  (cytosol)
   Genes: cdf:CD630_25880

65. Inosine 5'-triphosphate pyrophosphohydrolase, EC 3.6.1.-, 3.6.1.19, 3.6.1.8
   H2O + ITP → PPi + 2 H+ + IMP  (cytosol)
   Genes: cst:CLOST_0588 or ntr:B0W44_04475 or fat:DVK85_12320

66. Atp:Damp Phosphotransferase, EC 2.7.4.11, 2.7.4.3
   ATP + H+ + dAMP ⇌ ADP + dADP  (cytosol)
   Genes: cdc:CD196_0100

67. dATP:pyruvate 2-O-phosphotransferase, EC 2.7.1.40
   dADP + Phosphoenolpyruvate + H+ ⇌ dATP + Pyruvate  (cytosol)
   Genes: cdc:CD196_3170

68. Adenylokinase, EC 2.7.4.3
   ATP + AMP + H+ ⇌ 2 ADP  (cytosol)
   Genes: cdc:CD196_0100

69. Phosphoribosylaminoimidazole-Succinocarboxamide Synthetase, EC 6.3.2.6
   ATP + L-Aspartate + 5'-Phosphoribosyl-4-carboxy-5-aminoimidazole → ADP + Phosphate + 2 H+ + SAICAR  (cytosol)
   Genes: cdf:CD630_04890 or cdf:CD630_02190

70. 1-(5'-Phosphoribosyl)-5-Amino-4-Imidazolecarboxamide:Pyrophosphate Phosphoribosyltransferase, EC 2.4.2.7
   5-Amino-4-imidazolecarboxyamide + PRPP → AICAR + PPi + H+  (cytosol)
   Genes: syf:Synpcc7942_2454 or cdf:CD630_27450

71. Bis(5'-Adenosyl)-Triphosphatase, EC 3.6.1.29
   ApppA + H2O → ADP + AMP + H+  (cytosol)
   Genes: kdi:Krodi_0287

72. Allantoate deiminase, EC 3.5.3.9
   Allantoate + H2O + 2 H+ ⇌ Ureidoglycine + CO2 + NH3  (cytosol)
   Genes: cdc:CD196_1897

Genes: aqt:FN924_06445, cdf:CD630_27440, cdf:CD630_03450, cia:BEN51_12455, saf:SULAZ_1426, csb:CLSA_c42790, arf:AR1Y2_1817, cdc:CD196_1979, cbei:LF65_00678, aaxa:NCTC10138_00241, dvl:Dvul_0060, erwi:GN242_01520, cdf:CD630_12200, cdf:CD630_17650, phy:AJ81_03485, mla:Mlab_0185, cdf:CD630_02180, apr:Apre_1105, mru:mru_1208, mfs:MFS40622_0148, nir:NSED_00660, cdf:CD630_23350, mka:MK1600, hco:LOKO_01542, cdc:CD196_0235, bsu:BSU32510, mta:Moth_1999, rob:CK5_30690, ssm:Spirs_2729, sgp:SpiGrapes_1153, cdf:CD630_02200, cace:CACET_c13400, ebi:EbC_35320, azz:DEW08_13305, siw:GH266_22410, dvn:HQ394_03370, age:AA314_06455, cdc:CD196_3045, cdf:CD630_26910, syf:Synpcc7942_2454, cdf:CD630_27450, cdf:CD630_23300, esg:EsVE80_15250, tth:TT_C1859, dmr:Deima_2556, bpro:PMF13cell1_05378, clt:CM240_2724, cdc:CD196_0231, erm:EYR00_11420, cdc:CD196_3170, cdc:CD196_1605, cck:Ccar_23420, psor:RSJ16_04590, psor:RSJ16_04585, caqu:CAQU_08040, cdc:CD196_2377, tco:Theco_1499, cdc:CD196_1666, mets:DK389_12320, cdf:CD630_34910, tid:Thein_0147, cst:CLOST_0588, ntr:B0W44_04475, fat:DVK85_12320, cdc:CD196_3468, cdf:CD630_02220, cdc:CD196_1197, cdc:CD196_0211, cdc:CD196_0100, cdc:CD196_1585, cdf:CD630_04890, cdf:CD630_02190, cdc:CD196_0790, cdc:CD196_0233, lld:P620_08300, ols:Olsu_1422, cdc:CD196_1084, cdf:CD630_16600, cdf:CD630_25880, cdc:CD196_1740, cdc:CD196_0234, kdi:Krodi_0287, cdc:CD196_1897, kgy:EHF36_08190

Subsystem: Purine metabolism